lacAnaerobicNH4 (SBRG/MetPath): Glycine and Serine Metabolism
Organism: Escherichia coli str. K-12 substr. MG1655
14 reactions and 15 genes.

reaction | equation | compartment | EC | gene rule | PMID
D-serine dehydrogenase | NADP+ + D-Serine <=> 2-Aminomalonate semialdehyde + H+ + NADPH | cytosol | - | ydfG [b1539] | -
L-serine dehydrogenase | NADP+ + L-Serine <=> 2-Aminomalonate semialdehyde + H+ + NADPH | cytosol | 1.1.1.276 | ydfG [b1539] | -
Glycerate kinase | ATP + (R)-Glycerate => D-Glycerate 2-phosphate + ADP + H+ | cytosol | 2.7.1.165, 2.7.1.31 | garK [b3124] | -
N-methyltryptophan oxidase | N-Methyltryptophan + H2O + O2 => Formaldehyde + Hydrogen peroxide + L-Tryptophan | cytosol | 1.5.3.2 | solA [b1059] | -
Phosphoglycerate dehydrogenase | 3-Phospho-D-glycerate + NAD+ => 3-Phosphohydroxypyruvate + H+ + NADH | cytosol | 1.1.1.95 | serA [b2913] | -
Phosphoserine transaminase | 3-Phosphohydroxypyruvate + L-Glutamate => 2-Oxoglutarate + O-Phospho-L-serine | cytosol | 2.6.1.52 | serC [b0907] | -
Phosphoserine phosphatase (L-serine) | H2O + O-Phospho-L-serine => Phosphate + L-Serine | cytosol | 3.1.3.3 | serB [b4388] | -
Glycine hydroxymethyltransferase, reversible | L-Serine + 5,6,7,8-Tetrahydrofolate <=> Glycine + H2O + 5,10-Methylenetetrahydrofolate | cytosol | 2.1.2.1 | glyA [b2551] | -
Glycine C-acetyltransferase | Acetyl-CoA + Glycine <=> L-2-Amino-3-oxobutanoate + CoA | cytosol | 2.3.1.29, 2.3.1.37 | kbl [b3617] | -
L-serine deaminase | L-Serine => Ammonium + Pyruvate | cytosol | 4.3.1.15, 4.3.1.17, 4.3.1.19 | tdcG [b4471] or sdaA [b1814] or sdaB [b2797] or tnaA [b3708] | -
Phospho-L-serine phosphatase (periplasmic) | H2O + O-Phospho-L-serine => Phosphate + L-Serine | periplasm | 3.1.3.3 | aphA [b4055] | -
Sarcosine oxidase | H2O + O2 + Sarcosine => Formaldehyde + Glycine + Hydrogen peroxide | cytosol | 1.5.3.1 | solA [b1059] | -
D-serine deaminase | D-Serine => Ammonium + Pyruvate | cytosol | 4.3.1.18 | dsdA [b2366] | -
L-threonine dehydrogenase | NAD+ + L-Threonine => L-2-Amino-3-oxobutanoate + H+ + NADH | cytosol | 1.1.1.103 | tdh [b3616] | -